# Nucleotide metabolism - Nocardioides sp. Arc9.136
KEGG pathway nocr01232
Organism: Nocardioides sp. Arc9.136 (Prokaryotes > Bacteria > Actinomycetota > Nocardioides)
Genes are placed on KEGG's reference pathway by orthology. The organism may not use every step.
Only part of this genome's gene assignments is listed here.
Class: Pathway map

[Adenine ribonucleotide biosynthesis, IMP => ADP,ATP (module M00049, complete in this genome)]
1) IMP => N6-(1,2-Dicarboxyethyl)-AMP. Reaction R01135.
2) N6-(1,2-Dicarboxyethyl)-AMP => AMP. N6-(1,2-Dicarboxyethyl)-AMP <=> Fumarate + AMP (R01083, EC 4.3.2.2). Catalysed by adenylosuccinate lyase: purB (OSR43_19360).
3) AMP <=> ADP. Reaction R00127 or R00333.
4) ADP <=> ATP. ATP + NDP <=> ADP + Nucleoside triphosphate (R00331, EC 2.7.4.6). Catalysed by nucleoside-diphosphate kinase: ndk (OSR43_06570).

[Deoxyribonucleotide biosynthesis, ADP/GDP/CDP/UDP => dATP/dGTP/dCTP/dUTP (module M00053, partly present)]
1) ADP => dADP. Reaction R02017.
2) dADP <=> dATP. ATP + dADP <=> ADP + dATP (R01137, EC 2.7.4.6). Catalysed by nucleoside-diphosphate kinase: ndk.
3) New starting compound: GDP => dGDP. Reaction R02019.
4) dGDP <=> dGTP. ATP + dGDP <=> ADP + dGTP (R01857, EC 2.7.4.6). Catalysed by nucleoside-diphosphate kinase: ndk.
5) New starting compound: CDP => dCDP. Reaction R02024.
6) dCDP <=> dCTP. ATP + dCDP <=> ADP + dCTP (R02326, EC 2.7.4.6). Catalysed by nucleoside-diphosphate kinase: ndk.
7) New starting compound: UDP <=> dUDP. Reaction R02018.
8) dUDP <=> dUTP. ATP + dUDP <=> ADP + dUTP (R02331, EC 2.7.4.6). Catalysed by nucleoside-diphosphate kinase: ndk.

[Pyrimidine deoxyribonucleotide biosynthesis, UDP => dTTP (module M00938, partly present)]
1) UDP <=> dUDP. Reaction R02018.
2) dUDP <=> dUTP. Reaction R02331 (ndk), as in step 8 of module M00053.
3) dUTP => dUMP. dUTP + H2O <=> dUMP + Diphosphate (R02100, EC 3.6.1.23). Catalysed by dUTP diphosphatase: dut (OSR43_08820).
4) dUMP => dTMP. Reaction R02101 or R06613.
5) dTMP => dTDP. ATP + dTMP <=> ADP + dTDP (R02094, EC 2.7.4.9). Catalysed by dTMP kinase: tmk (OSR43_01715).
6) dTDP <=> dTTP. ATP + dTDP <=> ADP + dTTP (R02093, EC 2.7.4.6). Catalysed by nucleoside-diphosphate kinase: ndk.

[Pyrimidine ribonucleotide biosynthesis, UMP => UDP/UTP,CDP/CTP (module M00052, partly present)]
1) UMP <=> UDP. ATP + UMP <=> ADP + UDP (R00158, EC 2.7.4.22). Catalysed by uridylate kinase: pyrH (OSR43_07385).
2) UDP <=> UTP. ATP + UDP <=> ADP + UTP (R00156, EC 2.7.4.6). Catalysed by nucleoside-diphosphate kinase: ndk.
3) UTP => CTP. Reaction R00571 or R00573.
4) CTP <=> CDP. ATP + CDP <=> ADP + CTP (R00570, EC 2.7.4.6). Catalysed by nucleoside-diphosphate kinase: ndk.

[Guanine ribonucleotide biosynthesis, IMP => GDP,GTP (module M00050, partly present)]
1) IMP => Xanthosine 5'-phosphate. Reaction R01130.
2) Xanthosine 5'-phosphate => GMP. Reaction R01230 or R01231.
3) GMP <=> GDP. ATP + GMP <=> ADP + GDP (R00332, EC 2.7.4.8). Catalysed by guanylate kinase: gmk (OSR43_12175).
4) GDP <=> GTP. ATP + GDP <=> ADP + GTP (R00330, EC 2.7.4.6). Catalysed by nucleoside-diphosphate kinase: ndk.

[Further reactions]
  Adenosine => Inosine. Adenosine + H2O <=> Inosine + Ammonia (R01560, EC 3.5.4.4). Catalysed by adenosine deaminase: OSR43_16865; purine-nucleoside/S-methyl-5'-thioadenosine phosphorylase / adenosine deaminase: pgeF (OSR43_08190).
  Inosine <=> Hypoxanthine. Inosine + Orthophosphate <=> Hypoxanthine + alpha-D-Ribose 1-phosphate (R01863, EC 2.4.2.1). Catalysed by purine-nucleoside/S-methyl-5'-thioadenosine phosphorylase / adenosine deaminase: pgeF.
  Guanosine <=> Guanine. Guanosine + Orthophosphate <=> Guanine + alpha-D-Ribose 1-phosphate (R02147, EC 2.4.2.1). Catalysed by purine-nucleoside/S-methyl-5'-thioadenosine phosphorylase / adenosine deaminase: pgeF.
  Hypoxanthine => IMP. IMP + Diphosphate <=> Hypoxanthine + 5-Phospho-alpha-D-ribose 1-diphosphate (R01132, EC 2.4.2.8). Catalysed by hypoxanthine phosphoribosyltransferase: hpt (OSR43_02630).
  GMP => IMP. IMP + Ammonia + NADP+ <=> GMP + NADPH + H+ (R01134, EC 1.7.1.7). Catalysed by GMP reductase: OSR43_10275.
  Guanine => GMP. GMP + Diphosphate <=> Guanine + 5-Phospho-alpha-D-ribose 1-diphosphate (R01229, EC 2.4.2.8). Catalysed by hypoxanthine phosphoribosyltransferase: hpt.
  dGMP <=> dGDP. ATP + dGMP <=> ADP + dGDP (R02090, EC 2.7.4.8). Catalysed by guanylate kinase: gmk.
  Uracil => UMP. UMP + Diphosphate <=> Uracil + 5-Phospho-alpha-D-ribose 1-diphosphate (R00966, EC 2.4.2.9). Catalysed by uracil phosphoribosyltransferase: upp (OSR43_01050); pyrimidine operon attenuation protein / uracil phosphoribosyltransferase: pyrR (OSR43_12240).
  CMP <=> CDP. ATP + CMP <=> ADP + CDP (R00512, EC 2.7.4.25). Catalysed by CMP/dCMP kinase: cmk (OSR43_11645).
  Cytidine => Uridine. Cytidine + H2O <=> Uridine + Ammonia (R01878, EC 3.5.4.5). Catalysed by cytidine deaminase: OSR43_17005.
  dUMP => dUDP. ATP + dUMP <=> ADP + dUDP (R02098, EC 2.7.4.9). Catalysed by dTMP kinase: tmk.
  Deoxyuridine => dUMP. ATP + Deoxyuridine <=> ADP + dUMP (R02099, EC 2.7.1.21). Catalysed by thymidine kinase: OSR43_08725.
  dCMP <=> dCDP. ATP + dCMP <=> ADP + dCDP (R01665, EC 2.7.4.25). Catalysed by CMP/dCMP kinase: cmk.
  Deoxycytidine => Deoxyuridine. Deoxycytidine + H2O <=> Deoxyuridine + Ammonia (R02485, EC 3.5.4.5). Catalysed by cytidine deaminase: OSR43_17005.
  dCTP => dUTP. dCTP + H2O <=> dUTP + Ammonia (R02325, EC 3.5.4.13). Catalysed by dCTP deaminase: dcd (OSR43_19805).
  Thymidine => dTMP. ATP + Thymidine <=> ADP + dTMP (R01567, EC 2.7.1.21). Catalysed by thymidine kinase: OSR43_08725.
  Adenosine <=> Adenine. Adenosine + Orthophosphate <=> Adenine + alpha-D-Ribose 1-phosphate (R01561, EC 2.4.2.1). Catalysed by purine-nucleoside/S-methyl-5'-thioadenosine phosphorylase / adenosine deaminase: pgeF.
  Xanthine => Xanthosine 5'-phosphate. Xanthosine 5'-phosphate + Diphosphate <=> Xanthine + 5-Phospho-alpha-D-ribose 1-diphosphate (R02142, EC 2.4.2.8). Catalysed by hypoxanthine phosphoribosyltransferase: hpt.
  XTP => Xanthosine 5'-phosphate. XTP + H2O <=> Xanthosine 5'-phosphate + Diphosphate (R02720, EC 3.6.1.66). Catalysed by XTP/dITP diphosphohydrolase: rdgB (OSR43_05995).
  dIDP <=> dITP. ATP + dIDP <=> ADP + dITP (R03530, EC 2.7.4.6). Catalysed by nucleoside-diphosphate kinase: ndk.
  dITP => 2'-Deoxyinosine 5'-phosphate. dITP + H2O <=> 2'-Deoxyinosine 5'-phosphate + Diphosphate (R03531, EC 3.6.1.66). Catalysed by XTP/dITP diphosphohydrolase: rdgB.
  IDP <=> ITP. ATP + IDP <=> ADP + ITP (R00722, EC 2.7.4.6). Catalysed by nucleoside-diphosphate kinase: ndk.
  Deoxyadenosine => Deoxyinosine. Deoxyadenosine + H2O <=> Deoxyinosine + Ammonia (R02556, EC 3.5.4.4). Catalysed by adenosine deaminase: OSR43_16865.

[Modules complete in this genome]
  Adenine ribonucleotide biosynthesis, IMP => ADP,ATP (M00049)
